metacyc_16_0_correct_with_REVERSE (sthiele/pyasp): formaldehyde oxidation VI (H4MPT pathway)
Organism: an organism or community that the file does not name
3 reactions.
The model file names no subsystems; reactions are grouped by the subsystem or pathway that their identifiers have in BiGG, VMH, KEGG or MetaCyc, so a group may be only a fragment of its pathway.

reaction | equation | compartment | EC | gene rule | PMID
rxn07847 | formaldehyde: CH2O + tetrahydromethanopterin: C30H42N6O16P => 5,10-methylene-tetrahydromethanopterin: C31H42N6O16P + H2O: H2O | CCO-CYTOSOL | - | - | -
rxn07848 | 5,10-methylene-tetrahydromethanopterin: C31H42N6O16P + NAD(P)+: => 5,10-methenyltetrahydromethanopterin: C31H41N6O16P + NAD(P)H: | CCO-CYTOSOL | - | - | -
RXN-2884 | 5-formyl-tetrahydromethanopterin: C31H42N6O17P + H2O: H2O => H+: H + formate: CHO2 + tetrahydromethanopterin: C30H42N6O16P | CCO-CYTOSOL | - | - | -